blankName (saracardoso/Metabolic_Models): Sphingolipid metabolism
Organism: Homo sapiens
120 reactions and 134 genes.

reaction | equation | compartment | EC | gene rule | PMID
MAR00738 | H+ + palmitoyl-CoA + serine => 3-dehydrosphinganine + CO2 + CoA | cytosol | 2.3.1.50 | SPTLC1 and SPTLC2 and SPTLC3 | 17023427, 9363775, 17331073, 11242114, 10722674, 12704216, 1317856
MAR00741 | 3-dehydrosphinganine + H+ + NADPH => NADP+ + sphinganine | cytosol | 1.1.1.102 | KDSR | 15328338, 1317856
MAR00744 | ATP + sphinganine => ADP + H+ + sphinganine-1-phosphate | cytosol | 2.7.1.91 | SPHK2 or DBP or SPHK1 | 10947957, 10751414, 10802064, 11410609, 2061324 Closed in the default model.
MAR00746 | H2O + sphinganine-1-phosphate => Pi + sphinganine | cytosol | 3.1.3.4 | PLPP1 or LPIN2 or LPIN3 or LPIN1 or PLPP2 or PLPP3 | 12411432, 12815058, 7575445 Closed in the default model.
MAR00750 | sphinganine + acyl-CoA pool => CoA + dihydroceramide pool + H+ | cytosol | 2.3.1.24 | CERS4 or CERS5 or CERS2 or CERS3 or CERS6 or CERS1 | 16793762, 16100120, 18165233, 1317856, 9655376 Closed in the default model.
MAR00753 | dihydroceramide pool + H2O <=> sphinganine + fatty acid pool | cytosol | 3.5.1.23 | ACER3 or ASAH1 or ACER1 or ACER2 or ASAH2 | 12133002, 4475632, 5810070
MAR00754 | dihydroceramide pool + H+ + NADPH + O2 => ceramide pool + 2 H2O + NADP+ | cytosol | 1.14.-.- | DEGS1 or DEGS2 | 11937514, 9188692, 16137923, 9312549, 9677340, 8449895, 10880336, 10722759, 11937514, 8449895, 11937514, 10722759, 11937514, 8449895, 10880336, 10722759, 10880336
MAR00736 | ceramide pool + PC-LD pool => 1,2-diacylglycerol-LD-PC pool + SM pool | cytosol | 2.7.8.27 | SGMS2 or SGMS1 | 17449912, 14685263, 19233134, 4339164, 4817756, 17982138
MAR00795 | H2O + SM pool => ceramide pool + H+ + phosphocholine | cytosol | 3.1.4.12 | SMPD3 or SMPD2 or SMPD4 or SMPD1 or ENPP7 | 10823942, 12885774, 37279 Closed in the default model.
MAR00758 | ceramide pool + CoA + H+ => sphingosine + acyl-CoA pool | cytosol | 2.3.1.24 | CERS4 or CERS5 or CERS2 or CERS3 or CERS6 or CERS1 | 17713573, 1317856, 9655376
MAR00773 | ATP + sphingosine => ADP + H+ + sphingosine-1-phosphate | cytosol | 2.7.1.91 | SPHK2 or DBP or SPHK1 | 10947957, 10751414, 10802064, 11410609, 2061324 Closed in the default model.
MAR00775 | H2O + sphingosine-1-phosphate => Pi + sphingosine | cytosol | 3.1.3.4 | PLPP1 or LPIN2 or LPIN3 or LPIN1 or PLPP2 or PLPP3 | 9705349 Closed in the default model.
MAR00779 | sphingosine-1-phosphate => ethanolamine-phosphate + hexadecenal | cytosol | 4.1.2.27 | SGPL1 | 18558101, 11018465, 2061324, 5432798
MAR00748 | ethanolamine-phosphate + hexadecanal => sphinganine-1-phosphate | cytosol | 4.1.2.27 | SGPL1 | 8558101, 11018465, 2061324, 5432798
MAR00781 | H+ + hexadecenal + NADPH => hexadecanal + NADP+ | cytosol | 1.3.1.27 | - | -
MAR00760 | ATP + ceramide pool => ADP + ceramide-1P pool + H+ | cytosol | 2.7.1.138 | CERK | 11956206
MAR00767 | ceramide-1P pool + H2O => ceramide pool + Pi | cytosol | 3.1.3.4 | PLPP1 or LPIN2 or PLPPR2 or PLPPR4 or PLPPR3 or LPIN3 or LPIN1 or PLPP2 or PLPP5 or PLPP3 or PLPP4 | 8403799
MAR00761 | ceramide pool + UDP-glucose => glucosylceramide pool + H+ + UDP | cytosol | 2.4.1.80 | UGCG | 10856719 Closed in the default model.
MAR00762 | glucosylceramide pool + H2O => ceramide pool + glucose | cytosol | 3.2.1.45 | GBA2 or GBA1 or GBA3 | 12133002, 4475632, 5810070
Ceramide Diffusion | ceramide pool [extracellular] <=> ceramide pool [cytosol] | several | - | - | -
MAR08245 | H2O + SM pool => sphingosylphosphorylcholine + fatty acid pool | cytosol | - | - | - Closed in the default model.
MAR08246 | H2O + sphingosylphosphorylcholine => H+ + phosphocholine + sphingosine | cytosol | 3.1.4.12 | SMPD3 or SMPD2 or SMPD4 or SMPD1 or ENPP7 | - Closed in the default model.
MAR08219 | dihydroceramide pool + NADP+ => ceramide pool + H+ + NADPH | cytosol | - | DEGS1 or DEGS2 | -
MAR08220 | dihydroceramide pool + FAD => ceramide pool + FADH2 | cytosol | - | DEGS1 or DEGS2 | -
RE2675C | dihydroceramide pool + H+ + NADH + O2 => ceramide pool + 2 H2O + NAD+ | cytosol | - | - | 10722759, 10880336, 11937514, 8449895 Closed in the default model.
MAR00763 | CDP-choline + ceramide pool => CMP + H+ + SM pool | endoplasmic reticulum | 2.7.8.3 | - | 10856719, 13610834 Closed in the default model.
MAR00783 | H2O + sphingosine-1-phosphate => Pi + sphingosine | extracellular | 3.1.3.4 | PLPP1 or PLPP2 or PLPP3 | 9705349 Closed in the default model.
MAR08147 | glucosylceramide pool + UDP-galactose => H+ + LacCer pool + UDP | Golgi apparatus | 2.4.1.- | B3GNT3 | - Closed in the default model.
MAR08148 | LacCer pool + UDP-galactose => globotriaosylceramide + H+ + UDP | Golgi apparatus | 2.4.1.228 | A4GALT | -
MAR08149 | globotriaosylceramide + UDP-N-acetyl-D-galactosamine => globoside + H+ + UDP | Golgi apparatus | 2.4.1.79 | B3GALNT1 | -
MAR08150 | globoside + UDP-galactose => galactosylgloboside + H+ + UDP | Golgi apparatus | 2.4.1.- | B3GALT5 | -
MAR08151 | galactosylgloboside + UDP-N-acetylglucosamine => glcnac-gal-globoside + H+ + UDP | Golgi apparatus | 2.4.1.- | B3GNT3 | - Closed in the default model.
MAR08152 | glcnac-gal-globoside + UDP-galactose => gal-glcnac-gal-globoside + H+ + UDP | Golgi apparatus | 2.4.1.- | B3GNT3 | - Closed in the default model.
MAR08155 | CMP-N-acetylneuraminate + galactosylgloboside => CMP + H+ + sialyl-galactosylgloboside | Golgi apparatus | 2.4.99.4 | ST3GAL1 or ST3GAL4 or ST3GAL2 | -
MAR08156 | CMP-N-acetylneuraminate + sialyl-galactosylgloboside => CMP + H+ + sialyl(1,3)-sialyl(2,6)-galactosylgloboside | Golgi apparatus | 2.4.99.- | ST6GALNAC2 | -
MAR08159 | CMP-N-acetylneuraminate + sialyl-galactosylgloboside => CMP + H+ + sialyl(2,3)-sialyl(2,6)-galactosylgloboside | Golgi apparatus | 2.4.99.- | ST6GALNAC2 | -
MAR08162 | CMP-N-acetylneuraminate + sialyl-galactosylgloboside => CMP + disialylgalactosylgloboside + H+ | Golgi apparatus | 2.4.99.8 | ST8SIA1 | -
MAR08221 | galactosylgloboside + GDP-L-fucose => fucosyl-galactosylgloboside + GDP + H+ | Golgi apparatus | 2.4.1.69 | FUT1 or FUT2 | - Closed in the default model.
MAR08194 | globoside + N-acetylgalactosamine => beta-GalNAc-globoside + H2O | Golgi apparatus | 2.4.1.- | B3GNT3 | - Closed in the default model.
MAR08198 | globoside + UDP-N-acetyl-D-galactosamine => alpha-GalNAc-globoside + H+ + UDP | Golgi apparatus | 2.4.1.88 | GBGT1 | -
MAR08249 | globotriaosylceramide + UDP-galactose => galthcrm heparan sulfate + H+ + UDP | Golgi apparatus | 2.4.1.- | B3GNT3 | - Closed in the default model.
MAR08250 | galthcrm heparan sulfate + UDP-galactose => galgalthcrm heparan sulfate + H+ + UDP | Golgi apparatus | 2.4.1.- | B3GNT3 | - Closed in the default model.
MAR08251 | galgalthcrm heparan sulfate + UDP-galactose => galgalgalthcrm heparan sulfate + H+ + UDP | Golgi apparatus | 2.4.1.- | B3GNT3 | - Closed in the default model.
MAR08165 | LacCer pool + UDP-N-acetyl-D-galactosamine => GA2 + H+ + UDP | Golgi apparatus | 2.4.1.92 | B4GALNT1 | - Closed in the default model.
MAR08166 | GA2 + UDP-galactose => GA1 + H+ + UDP | Golgi apparatus | 2.4.1.62 | B3GALT4 | -
MAR08167 | CMP-N-acetylneuraminate + GA1 => CMP + GM1b + H+ | Golgi apparatus | 2.4.99.4 | ST3GAL1 or ST3GAL4 or ST3GAL2 | -
MAR08168 | CMP-N-acetylneuraminate + GM1b => CMP + GD1alpha + H+ | Golgi apparatus | 2.4.99.-, 2.4.99.7 | ST6GALNAC5 or ST6GALNAC4 or ST6GALNAC6 or ST6GALNAC3 | -
MAR08169 | CMP-N-acetylneuraminate + GD1alpha => CMP + GT1aalpha + H+ | Golgi apparatus | 2.4.99.- | ST6GALNAC2 | -
MAR08170 | CMP-N-acetylneuraminate + GT1aalpha => CMP + GQ1balpha + H+ | Golgi apparatus | 2.4.99.- | ST6GALNAC2 | -
MAR08171 | CMP-N-acetylneuraminate + GM1b => CMP + GD1c + H+ | Golgi apparatus | 2.4.99.- | ST8SIA5 | 9199191
MAR08172 | CMP-N-acetylneuraminate + GA2 => CMP + GM2alpha + H+ | Golgi apparatus | 2.4.99.- | ST6GALNAC2 | -
MAR08173 | GM2alpha + UDP-galactose => GM1alpha + H+ + UDP | Golgi apparatus | 2.4.1.- | B3GNT3 | -
MAR08174 | CMP-N-acetylneuraminate + GM1alpha => CMP + GD1beta + H+ | Golgi apparatus | 2.4.99.- | ST6GALNAC2 | -
MAR08184 | CMP-N-acetylneuraminate + LacCer pool => CMP + GM3 + H+ | Golgi apparatus | 2.4.99.9 | ST3GAL5 | -
MAR08179 | CMP-N-acetylneuraminate + GM3 => CMP + GD3 + H+ | Golgi apparatus | - | ST8SIA1 | -
MAR08180 | CMP-N-acetylneuraminate + GD3 => CMP + GT3 + H+ | Golgi apparatus | 2.4.99.- | ST8SIA5 | 9199191
MAR08192 | GT3 + UDP-N-acetyl-D-galactosamine => GT2 + H+ + UDP | Golgi apparatus | 2.4.1.92 | B4GALNT1 | -
MAR08187 | GT2 + UDP-galactose => GT1c + H+ + UDP | Golgi apparatus | 2.4.1.62 | B3GALT4 | -
MAR08176 | CMP-N-acetylneuraminate + GT1c => CMP + GQ1c + H+ | Golgi apparatus | 2.4.99.- | ST6GALNAC2 | -
MAR08177 | CMP-N-acetylneuraminate + GQ1c => CMP + GP1c + H+ | Golgi apparatus | 2.4.99.- | ST8SIA5 | 1606358 Closed in the default model.
MAR08183 | CMP-N-acetylneuraminate + GQ1c => CMP + GP1calpha + H+ | Golgi apparatus | 2.4.99.- | ST8SIA5 | -
MAR08228 | acetyl-CoA + GT3 => 9-O-acetylated-GT3 + CoA | Golgi apparatus | - | SLC33A1 | -
MAR08191 | GD3 + UDP-N-acetyl-D-galactosamine => GD2 + H+ + UDP | Golgi apparatus | 2.4.1.92 | B4GALNT1 | -
MAR08186 | GD2 + UDP-galactose => GD1b + H+ + UDP | Golgi apparatus | 2.4.1.62 | B3GALT4 | -
MAR08189 | CMP-N-acetylneuraminate + GD1b => CMP + GT1b + H+ | Golgi apparatus | 2.4.99.4 | ST3GAL1 or ST3GAL4 or ST3GAL2 | -
MAR08178 | CMP-N-acetylneuraminate + GT1b => CMP + GQ1balpha + H+ | Golgi apparatus | 2.4.99.- | ST6GALNAC6 | -
MAR08181 | CMP-N-acetylneuraminate + GT1b => CMP + GQ1b + H+ | Golgi apparatus | 2.4.99.- | ST8SIA5 | 9199191 Closed in the default model.
MAR08226 | acetyl-CoA + GD3 => 9-O-acetylated-GD3 + CoA | Golgi apparatus | - | SLC33A1 | -
MAR08190 | GM3 + UDP-N-acetyl-D-galactosamine => GM2 + H+ + UDP | Golgi apparatus | 2.4.1.92 | B4GALNT1 | - Closed in the default model.
MAR08185 | GM2 + UDP-galactose => GM1 + H+ + UDP | Golgi apparatus | 2.4.1.62 | B3GALT4 | -
MAR08188 | CMP-N-acetylneuraminate + GM1 => CMP + GD1a + H+ | Golgi apparatus | 2.4.99.4 | ST3GAL1 or ST3GAL4 or ST3GAL2 | -
MAR08175 | CMP-N-acetylneuraminate + GD1a => CMP + GT1aalpha + H+ | Golgi apparatus | 2.4.99.- | ST6GALNAC6 | -
MAR08182 | CMP-N-acetylneuraminate + GD1a => CMP + GT1a + H+ | Golgi apparatus | 2.4.99.- | ST8SIA5 | 9199191 Closed in the default model.
MAR08197 | beta-GalNAc-globoside + H+ + UDP => globoside + UDP-N-acetyl-D-galactosamine | lysosome | - | - | - Closed in the default model.
MAR08201 | alpha-GalNAc-globoside + H+ + UDP => globoside + UDP-N-acetyl-D-galactosamine | lysosome | 3.2.1.49 | NAGA | -
MAR00786 | H2O + LacCer pool => galactose + glucosylceramide pool | lysosome | 3.2.1.23 | LCT and GLB1L and GLB1 and TMPPE | - Closed in the default model.
MAR08206 | D-galactosyl-N-acylsphingosine + PAPS => H+ + PAP + sulfatide galactocerebroside | Golgi apparatus | 2.8.2.11 | GAL3ST1 | -
MAR08209 | H2O + sulfatide galactocerebroside => D-galactosyl-N-acylsphingosine + H+ + sulfate | lysosome | - | ARSA | -
MAR08210 | D-galactosyl-N-acylsphingosine + H2O => ceramide pool + galactose | lysosome | 3.2.1.46 | GALC | -
MAR08211 | ceramide pool + H2O => sphingosine + fatty acid pool | lysosome | - | ASAH1 | -
MAR08212 | digalactosylceramide + PAPS => digalactosylceramidesulfate + H+ + PAP | Golgi apparatus | 2.8.2.11 | GAL3ST1 | - Closed in the default model.
MAR08217 | digalactosylceramide + H2O => D-galactosyl-N-acylsphingosine + galactose | lysosome | 3.2.1.22 | GLA | -
MAR08224 | acetyl-CoA + GD3 => 9-O-acetylated-GD3 + CoA | cytosol | - | SLC33A1 | -
MAR08227 | acetyl-CoA + GT3 => 9-O-acetylated-GT3 + CoA | cytosol | - | SLC33A1 | -
MAR08233 | H2O + sphinganine-1-phosphate => Pi + sphinganine | endoplasmic reticulum | 3.1.3.- | SGPP1 | -
MAR08235 | H2O + sphingosine-1-phosphate => Pi + sphingosine | endoplasmic reticulum | 3.1.3.- | SGPP1 | -
MAR08238 | H2O + sphingosine-1-phosphate => ethanolamine-phosphate + H+ + palmitate | endoplasmic reticulum | 4.1.2.27 | SGPL1 | -
MAR08248 | ceramide pool + UDP-glucose => glucosylceramide pool + H+ + UDP | endoplasmic reticulum | 2.4.1.80 | UGCG | - Closed in the default model.
MAR00765 | glucosylceramide pool + UDP-galactose => H+ + LacCer pool + UDP | endoplasmic reticulum | 2.4.1.- | GLT8D1 or B4GALT7 or PIGV or PIGB or POMGNT1 or B4GALT1 or UGGT2 or GALNTL5 or GALNT7 or B4GALT2 or A4GNT or B4GALT6 or PIGZ or GLT8D2 or B4GALT4 or GCNT7 or STT3A or UGGT1 or B4GALNT3 or PIGM or OGT or GBGT1 or B3GNT7 or B4GALT5 or B4GALT3 or B3GALT2 or B3GALNT2 or POGLUT1 or STT3B or B4GALNT2 or MGAT5B or B3GNT2 or B3GALT1 or FUT9 or POFUT3 or QTGAL or B3GNT4 or B3GNT5 or B3GNT8 or B3GNT3 or FUT7 or B4GALNT4 or B3GALT5 or B3GLCT or ALG1L1P or FUT4 or POFUT4 or B3GNT6 or GLT6D1 or MGAT4D or B3GNT9 or ALG1L2 | 10856719 Closed in the default model.
Beta-1, 4 N-Acetylgalactosaminyltransferase | UDP-N-acetyl-D-galactosamine + Galactosyl Glucosyl Ceramide => GA2 + H+ + UDP | Golgi apparatus | 2.4.1.92 | B4GALNT1 | 1601877, 8702839
Beta-Galactosidase, Lysosomal | H2O + Ganglioside Gm1 => galactose + GM2 | lysosome | - | CTSA or GALNS or GLB1 or GM2A or PSAP or NEU1 | - Closed in the default model.
Hexosaminidase A, Lysosomal | GM2 + H2O => GM3 + N-acetylgalactosamine | lysosome | - | HEXB and GM2A and HEXA | - Closed in the default model.
Sialidase, Lysosomal (Neu1) | GM3 + H2O => N-acetylneuraminate + Galactosyl Glucosyl Ceramide | lysosome | - | CTSA and GALNS and GLB1 and NEU1 | -
Beta-Galactosidase, Lysosomal | H2O + GA1 => galactose + GA2 | lysosome | - | CTSA or GALNS or GLB1 or GM2A or PSAP or NEU1 | -
Hexosaminidase A;Lysosomal Or Hexosaminidase B;Lysosomal | H2O + GA2 => N-acetylgalactosamine + Galactosyl Glucosyl Ceramide | lysosome | - | (HEXB and GM2A and HEXA) or (HEXB and GM2A) | -
Beta-Galactosidase, Lysosomal | H2O + GD1b => galactose + GD2 | lysosome | - | GLB1 | -
Hexosaminidase A, Lysosomal | H2O + GD2 => N-acetylgalactosamine + GD3 | lysosome | - | HEXB and HEXA | -
Alpha-Galactosidase, Lysosomal | globotriaosylceramide + H2O => galactose + Galactosyl Glucosyl Ceramide | lysosome | - | GLA and PSAP | -
Sialidase, Cytosol (Neu2) | GD1a + H2O => N-acetylneuraminate + Ganglioside Gm1 | cytosol | - | NEU2 | - Closed in the default model.
Sialidase, Cytosol (Neu2) | H2O + Ganglioside Gm1 => GA1 + N-acetylneuraminate | cytosol | - | NEU2 | -
Sialidase, Cytosol (Neu2) | GD1b + H2O => N-acetylneuraminate + Ganglioside Gm1 | cytosol | - | NEU2 | -
Sialidase, Plasma Membrane (Neu3) | GD1c + H2O => N-acetylneuraminate + GM1b | extracellular | - | - | -
Sialidase, Plasma Membrane (Neu3) | H2O + GM1b => N-acetylneuraminate + GA1 | extracellular | - | NEU3 | -
Sialidase, Plasma Membrane (Neu3) | H2O + GD1a => N-acetylneuraminate + Ganglioside Gm1 | extracellular | - | NEU3 | -
Sialidase, Plasma Membrane (Neu3) | GQ1b + H2O => N-acetylneuraminate + GT1b | extracellular | - | NEU3 | -
Sialidase, Plasma Membrane (Neu3) | H2O + GT1b => N-acetylneuraminate + GD1b | extracellular | - | NEU3 | -
Sialidase, Plasma Membrane (Neu3) | H2O + GD1b => N-acetylneuraminate + Ganglioside Gm1 | extracellular | - | NEU3 | -
Sialidase, Plasma Membrane (Neu3) | H2O + GD2 => GM2 + N-acetylneuraminate | extracellular | - | NEU3 | -
Hexosaminidase A, Plasma Membrane | H2O + GM2 => N-acetylgalactosamine + GM3 | extracellular | - | HEXB and GM2A and HEXA | - Closed in the default model.
Sialidase, Plasma Membrane (Neu3) | H2O + GM3 => N-acetylneuraminate + Galactosyl Glucosyl Ceramide | extracellular | - | NEU3 | -
Beta-Galactosidase, Plasma Membrane | H2O + Galactosyl Glucosyl Ceramide => galactose + glucosylceramide pool | extracellular | - | GLB1 | -
MAR00766 | galactose + glucosylceramide pool => H2O + LacCer pool | extracellular | 3.2.1.23 | LCT or GLB1L or GLB1 | 12133002, 4475632, 5810070 Closed in the default model.
Beta-Glucosidase, Plasma Membrane (Gba2) | glucosylceramide pool + H2O => glucose + ceramide pool | extracellular | - | GBA2 | - Closed in the default model.
Sphingomyelin Synthase 2 | PC-LD pool + ceramide pool => SM pool + 1,2-diacylglycerol-LD-PC pool | extracellular | - | SGMS2 | - Closed in the default model.
Alpha-N-Acetylneuraminate Alpha-2, 8-Sialyltransferase | GM3 + CMP-N-acetylneuraminate => CMP + H+ + GD3 | extracellular | - | ST8SIA4 | -
Sialidase, Plasma Membrane (Neu3) | H2O + GD3 => N-acetylneuraminate + GM3 | extracellular | - | NEU3 | -
MAR00735 | ceramide pool + PC-LD pool => SM pool + 1,2-diacylglycerol-LD-PC pool | Golgi apparatus | 2.7.8.27 | SGMS2 or SGMS1 | 17449912, 14976195, 14685263, 4339164, 4817756 Closed in the default model.
MAR08242 | H2O + SM pool => ceramide pool + H+ + phosphocholine | Golgi apparatus | 3.1.4.12 | SMPD3 | - Closed in the default model.
Sphingomyelin Synthase | ceramide pool + PC-LD pool => SM pool + 1,2-diacylglycerol-LD-PC pool | nucleus | - | - | - Closed in the default model.
Neutral Sphingomyelinase | H2O + SM pool => H+ + ceramide pool + phosphocholine | nucleus | - | SMPD3 | - Closed in the default model.

Genes: SGMS2, SGMS1, SPTLC1, SPTLC2, SPTLC3, KDSR, SPHK2, DBP, SPHK1, PLPP1, LPIN2, LPIN3, LPIN1, PLPP2, PLPP3, SGPL1, CERS4, CERS5, CERS2, CERS3, CERS6, CERS1, ACER3, ASAH1, ACER1, ACER2, ASAH2, DEGS1, DEGS2, CERK, UGCG, GBA2, GBA1, GBA3, GLT8D1, B4GALT7, PIGV, PIGB, POMGNT1, B4GALT1, UGGT2, GALNTL5, GALNT7, B4GALT2, A4GNT, B4GALT6, PIGZ, GLT8D2, B4GALT4, GCNT7, STT3A, UGGT1, B4GALNT3, PIGM, OGT, GBGT1, B3GNT7, B4GALT5, B4GALT3, B3GALT2, B3GALNT2, POGLUT1, STT3B, B4GALNT2, MGAT5B, B3GNT2, B3GALT1, FUT9, POFUT3, QTGAL, B3GNT4, B3GNT5, B3GNT8, B3GNT3, FUT7, B4GALNT4, B3GALT5, B3GLCT, ALG1L1P, FUT4, POFUT4, B3GNT6, GLT6D1, MGAT4D, B3GNT9, ALG1L2, LCT, GLB1L, GLB1, PLPPR2, PLPPR4, PLPPR3, PLPP5, PLPP4, SMPD3, SMPD2, SMPD4, SMPD1, ENPP7, A4GALT, B3GALNT1, ST3GAL1, ST3GAL4, ST3GAL2, ST6GALNAC2, ST8SIA1, B4GALNT1, B3GALT4, ST6GALNAC5, ST6GALNAC4, ST6GALNAC6, ST6GALNAC3, ST8SIA5, ST3GAL5, NAGA, TMPPE, GAL3ST1, ARSA, GALC, GLA, FUT1, FUT2, SLC33A1, SGPP1, CTSA, GALNS, GM2A, PSAP, NEU1, HEXB, HEXA, NEU2, NEU3, ST8SIA4